Lactobacillus crispatus strain UMNLC21 (Tjmoutinho/Lactobacillus): Arginine and proline metabolism
Organism: Lactobacillus crispatus
11 reactions and 11 genes.
The model file names no subsystems; reactions are grouped by the subsystem or pathway that their identifiers have in BiGG, VMH, KEGG or MetaCyc, so a group may be only a fragment of its pathway.

1. Creatinine iminohydrolase, EC 3.5.4.1, 3.5.4.21
   H2O + H+ + Creatinine <=> NH3 + N-Methylhydantoin  (cytosol)
   Genes: 47770__SBML_DOTUSBML_DOT__peg_._1521

2. 1-Pyrroline-4-hydroxy-2-carboxylate aminohydrolase (decyclizing), EC 3.5.4.22
   NH3 + 2,5-Dioxopentanoate => H2O + H+ + 1-Pyrroline-4-hydroxy-2-carboxylate  (cytosol)
   Genes: 47770__SBML_DOTUSBML_DOT__peg_._1523

3. L-glutamate 5-semialdehyde dehydratase (spontaneous)
   L-Glutamate5-semialdehyde => H2O + H+ + 1-Pyrroline-5-carboxylate  (cytosol)

4. gamma-glutamyl-gamma aminobutyric acid dehydrogenase, EC 1.2.1.-
   H2O + NADP + gamma-glutamyl-gamma-butyraldehyde => NADPH + 2 H+ + gamma-Glutamyl-GABA  (cytosol)
   Genes: 47770__SBML_DOTUSBML_DOT__peg_._1474

5. L-Arginine iminohydrolase, EC 3.5.3.6
   H2O + L-Arginine => NH3 + Citrulline  (cytosol)
   Genes: 47770__SBML_DOTUSBML_DOT__peg_._429 or 47770__SBML_DOTUSBML_DOT__peg_._429

6. N2-Acetyl-L-ornithine amidohydrolase, EC 3.5.1.14, 3.5.1.16
   H2O + N-Acetylornithine <=> Acetate + Ornithine  (cytosol)
   Genes: 47770__SBML_DOTUSBML_DOT__peg_._1320 or 47770__SBML_DOTUSBML_DOT__peg_._1321

7. L-ornithine carboxy-lyase (putrescine-forming), EC 4.1.1.17
   Ornithine + H+ => CO2 + Putrescine  (cytosol)
   Genes: 47770__SBML_DOTUSBML_DOT__peg_._1187 or 47770__SBML_DOTUSBML_DOT__peg_._1468

8. Carbamoyl-phosphate:L-ornithine carbamoyltransferase, EC 2.1.3.3
   Ornithine + Carbamoylphosphate => Phosphate + H+ + Citrulline  (cytosol)
   Genes: 47770__SBML_DOTUSBML_DOT__peg_._430 or 47770__SBML_DOTUSBML_DOT__peg_._431 or 47770__SBML_DOTUSBML_DOT__peg_._432

9. 4-aminobutanal:NAD+ 1-oxidoreductase, EC 1.2.1.-, 1.2.1.19, 1.2.1.3
   H2O + NAD + 4-Aminobutanal => NADH + 2 H+ + GABA  (cytosol)
   Genes: 47770__SBML_DOTUSBML_DOT__peg_._1474

10. rxn05126, EC 1.2.1.-
   H2O + NAD + gamma-glutamyl-gamma-butyraldehyde => NADH + 2 H+ + gamma-Glutamyl-GABA  (cytosol)
   Genes: 47770__SBML_DOTUSBML_DOT__peg_._1474

11. N2-succinyl-L-arginine iminohydrolase (decarboxylating), EC 2.6.1.69, 3.5.3.23
   2 H2O + 2 H+ + N2-Succinyl-L-arginine => CO2 + 2 NH3 + N2-Succinyl-L-ornithine  (cytosol)
   Genes: 47770__SBML_DOTUSBML_DOT__peg_._429

Genes: 47770__SBML_DOTUSBML_DOT__peg_._1521, 47770__SBML_DOTUSBML_DOT__peg_._1187, 47770__SBML_DOTUSBML_DOT__peg_._1468, 47770__SBML_DOTUSBML_DOT__peg_._1523, 47770__SBML_DOTUSBML_DOT__peg_._1474, 47770__SBML_DOTUSBML_DOT__peg_._429, 47770__SBML_DOTUSBML_DOT__peg_._1320, 47770__SBML_DOTUSBML_DOT__peg_._1321, 47770__SBML_DOTUSBML_DOT__peg_._430, 47770__SBML_DOTUSBML_DOT__peg_._431, 47770__SBML_DOTUSBML_DOT__peg_._432